One subsystem of Clostridium_difficile_R20291_SEED_model (csbl/Jenior_CdifficileGENRE_2021), a genome-scale metabolic model of Clostridioides difficile R20291: 14 reactions and 10 genes.
The model file names no subsystems; reactions are grouped by the subsystem or pathway that their identifiers have in BiGG, VMH, KEGG or MetaCyc, so a group may be only a fragment of its pathway.

1. dimethyallyl diphosphate:NADP+ oxidoreductase, EC 1.17.1.2
   NADPH + H+ + 1-Hydroxy-2-methyl-2-butenyl 4-diphosphate -> H2O + NADP + DMAPP  (cytosol_0)
   Genes: 645463.3.peg.1828

2. Dimethylallyl-diphosphate:isopentenyl-diphosphate, EC 2.5.1.1
   Isopentenyldiphosphate + DMAPP <-> PPi + H+ + Geranyldiphosphate  (cytosol_0)
   Genes: 645463.3.peg.1110 and unknown genes

3. Geranyl-diphosphate:isopentenyl-diphosphate geranyltrans-transferase, EC 2.5.1.10
   Isopentenyldiphosphate + Geranyldiphosphate <-> PPi + H+ + Farnesyldiphosphate  (cytosol_0)
   Genes: (645463.3.peg.1110 and unknown genes or 645463.3.peg.1110

4. trans trans Farnesyl diphosphate isopentenyl diphosphate farnesyltranstransferase, EC 2.5.1.29
   Isopentenyldiphosphate + Farnesyldiphosphate -> PPi + H+ + Geranylgeranyl diphosphate  (cytosol_0)
   Genes: 645463.3.peg.3326

5. Undecaprenyl diphosphate synthase, EC 2.5.1.31
   8 Isopentenyldiphosphate + Farnesyldiphosphate <-> 8 PPi + 8 H+ + Bactoprenyl diphosphate  (cytosol_0)
   Genes: 645463.3.peg.2188 or 645463.3.peg.2809

6. Isopentenyl-diphosphate delta3-delta2-isomerase, EC 5.3.3.2
   DMAPP -> Isopentenyldiphosphate  (cytosol_0)
   Genes: unknown gene

7. 1-Deoxy-D-xylulose-5-phosphate isomeroreductase, EC 1.1.1.267
   NADP + 2-C-methyl-D-erythritol4-phosphate <-> NADPH + H+ + 1-deoxy-D-xylulose5-phosphate  (cytosol_0)
   Genes: 645463.3.peg.2183

8. 1-hydroxy-2-methyl-2-(E)-butenyl 4-diphosphate reductase (dmpp), EC 1.17.1.2
   NADH + H+ + 1-Hydroxy-2-methyl-2-butenyl 4-diphosphate -> H2O + NAD + DMAPP  (cytosol_0)
   Genes: 645463.3.peg.1828

9. ATP:(R)-mevalonate 5-phosphotransferase, EC 2.7.1.36
   ATP + Mevalonic acid <-> ADP + H+ + 5-phosphomevalonate  (cytosol_0)
   Genes: 645463.3.peg.1815

10. isopentenyl diphosphate NAD oxidoreductase, EC 1.17.1.2
   NADH + H+ + 1-Hydroxy-2-methyl-2-butenyl 4-diphosphate -> H2O + NAD + Isopentenyldiphosphate  (cytosol_0)
   Genes: 645463.3.peg.1828

11. CTP: 2-C-Methyl-D-erythritol 4-phosphate cytidylyltransferase, EC 2.7.7.60
   CTP + 2-C-methyl-D-erythritol4-phosphate <-> PPi + 4--cytidine5-diphospho-2-C-methyl-D-erythritol  (cytosol_0)
   Genes: 645463.3.peg.48

12. ATP 4 Cytidine 5 diphospho 2 C methyl D erythritol 2 phosphotransferase, EC 2.7.1.148
   ATP + 4--cytidine5-diphospho-2-C-methyl-D-erythritol <-> ADP + H+ + 2-phospho-4--cytidine5-diphospho-2-C-methyl-D-erythritol  (cytosol_0)
   Genes: 645463.3.peg.3609

13. 2 Phospho 4 cytidine 5 diphospho 2 C methyl D erythritol CMP lyase cyclizing, EC 4.6.1.12
   2-phospho-4--cytidine5-diphospho-2-C-methyl-D-erythritol <-> CMP + 2-C-methyl-D-erythritol2-4-cyclodiphosphate  (cytosol_0)
   Genes: 645463.3.peg.49

14. isopentenyl-diphosphate:NAD(P)+ oxidoreductase, EC 1.17.1.2
   NADPH + H+ + 1-Hydroxy-2-methyl-2-butenyl 4-diphosphate -> H2O + NADP + Isopentenyldiphosphate  (cytosol_0)
   Genes: 645463.3.peg.1828

Subsystem: Terpenoid backbone biosynthesis